Cell wall biosynthesis in Escherichia coli DEC1D
Subsystem of AGORA2 Escherichia coli DEC1D, a genome-scale metabolic model of Escherichia coli DEC1D, version 2.01. It holds 39 reactions and 37 genes.

- CMP + 2 H+ + Plasmenylethanolamine ⇌ 1-Alkenyl-2-acylglycerol + CDP-ethanolamine(1-) in the cytosol. R07384, encoded by BC41_RS21145 or WP_000964131.1.
- Ethanolamine → Acetaldehyde + Ammonium in the cytosol. Ethanolamine ammonia-lyase (EC 4.3.1.7), encoded by (BC41_RS08935 or WP_000769961.1) or (WP_000372324.1 or BC41_RS08940) or (BC41_RS15265 or WP_000423742.1).
- Ethanolamine + phosphate → (2-Aminoethyl)phosphonate + Hydrogen peroxide in the cytosol. Ethanolamine phosphorylase (EC 4.99.1.-), encoded by BC41_RS04540.
- Acetyl-CoA + D-Glucosamine 1-phosphate → N-Acetyl-D-glucosamine 1-phosphate + CoA + H+ in the cytosol. glucosamine-1-phosphate N-acetyltransferase (EC 2.3.1.157), encoded by 868136.3.4606_5_4.peg.
- ATP + Ammonium + Undecaprenyl-diphospho-N-acetylmuramoyl-(N-acetylglucosamine)-L-alanyl-D-glutamyl-L-lysyl-D-alanyl-D-alanine → ADP + H+ + phosphate + Undecaprenyl-diphospho-N-acetylmuramoyl-(N-acetylglucosamine)-L-alanyl-D-glutaminyl-L-lysyl-D-alanyl-D-alanine in the cytosol. glutamine synthetase (uaaAgld) (EC 6.3.1.2), encoded by BC41_RS01185.
- 3-hydroxyadipyl-CoA + NAD+ → 2 H+ + NADH + 3-Oxoadipyl-CoA in the cytosol. 3-hydroxybutyryl-CoA dehydrogenase (EC 1.1.1.157), no gene assigned.
- Glycerol 3-phosphate + fa6coa,Iso-C16:0 CoA Isohexadecanoyl-CoA ⇌ 1-hexadecanoyl-sn-glycerol 3-phosphate + CoA in the cytosol. Hexadecanoyl(palmitoyl)-glycerol-3-phosphate O-acyltransferase, encoded by (WP_001272796.1 or BC41_RS00235) or (BC41_RS16000 and BC41_RS05935).
- D-Glucosamine 1-phosphate ⇌ D-Glucosamine 6-phosphate in the cytosol. phosphoglucosamine mutase (EC 5.4.2.10), encoded by 868136.3.4145_3.peg.
- Glycerol 3-phosphate + Stearoyl-CoA (n-C18:0CoA) → 1-octadecanoyl-sn-glycerol 3-phosphate + CoA in the cytosol. Stearoyl-glycerol-3-phosphate O-acyltransferase, encoded by (WP_001272796.1 or BC41_RS00235) or (BC41_RS16000 and BC41_RS05935).
- Glycerol 3-phosphate + Tetradecanoyl-CoA (n-C14:0CoA) ⇌ 1-tetradecanoyl-sn-glycerol 3-phosphate + CoA in the cytosol. Tetradecanoyl-CoA(myristoyl)-glycerol-3-phosphate O-acyltransferase, encoded by (BC41_RS00235 or WP_001272796.1) or (BC41_RS16000 and BC41_RS05935).
- dTDP-4-dehydro-6-deoxy-alpha-D-glucose(2-) + L-glutamate → 2-Oxoglutarate + dTDP-4-amino-4,6-dideoxy-D-galactose in the cytosol. dTDP-4-amino-4,6-dideoxy-D-glucose transaminase (EC 2.6.1.59), encoded by BC41_RS01655.
- Acetyl-CoA + dTDP-4-amino-4,6-dideoxy-D-galactose → CoA + dTDP-4-acetamido-4,6-dideoxy-D-galactose + H+ in the cytosol. dTDP-4-amino-4,6-dideoxy-D-glucose acetyltransferase (EC 2.3.1.210), encoded by BC41_RS01660.
- dTDP-4-dehydro-6-deoxy-alpha-D-glucose(2-) → dTDP-4-dehydro-6-deoxy-L-mannose(2-) in the cytosol. DTDP-4-Dehydrorhamnose 3, 5-Epimerase (EC 5.1.3.13), no gene assigned.
- Myristoyllipoteichoic acid (n=24), linked, unsubstituted + 24 UDP-N-acetyl-alpha-D-glucosamine(2-) ⇌ 24 H+ + Myristoyllipoteichoic acid (n=24), linked, N-acetyl-D-glucosamine + 24 UDP in the cytosol. myristoyl-lipoteichoic acid synthesis (n=24), linked, N-acetylglucosamine substituted (EC 2.7.8.-), encoded by BC41_RS01690.
- Palmitoyllipoteichoic acid (n=24), linked, unsubstituted + 24 UDP-N-acetyl-alpha-D-glucosamine(2-) ⇌ 24 H+ + Palmitoyllipoteichoic acid (n=24), linked, N-acetyl-D-glucosamine + 24 UDP in the cytosol. palmitoyl-lipoteichoic acid synthesis (n=24), linked, N-acetylglucosamine substituted (EC 2.7.8.-), encoded by BC41_RS01690.
- Stearoyllipoteichoic acid (n=24), linked, unsubstituted + 24 UDP-N-acetyl-alpha-D-glucosamine(2-) ⇌ 24 H+ + Stearoyllipoteichoic acid (n=24), linked, N-acetyl-D-glucosamine + 24 UDP in the cytosol. stearoyl-lipoteichoic acid synthesis (n=24), linked, N-acetylglucosamine substituted (EC 2.7.8.-), encoded by BC41_RS01690.
- Anteisopentadecanoyllipoteichoic acid (n=24), linked, unsubstituted + 24 UDP-N-acetyl-alpha-D-glucosamine(2-) ⇌ Anteisopentadecanoyllipoteichoic acid (n=24), linked, N-acetyl-D-glucosamine + 24 H+ + 24 UDP in the cytosol. anteisopentadecanoyl-lipoteichoic acid synthesis (n=24), linked, N-acetylglucosamine substituted (EC 2.7.8.-), encoded by BC41_RS01690.
- Anteisoheptadecanoyllipoteichoic acid (n=24), linked, unsubstituted + 24 UDP-N-acetyl-alpha-D-glucosamine(2-) ⇌ Anteisoheptadecanoyllipoteichoic acid (n=24), linked, N-acetyl-D-glucosamine + 24 H+ + 24 UDP in the cytosol. anteisoheptadecanoyl-lipoteichoic acid synthesis (n=24), linked, N-acetylglucosamine substituted (EC 2.7.8.-), encoded by BC41_RS01690.
- Isotetradecanoyllipoteichoic acid (n=24), linked, unsubstituted + 24 UDP-N-acetyl-alpha-D-glucosamine(2-) ⇌ 24 H+ + Isotetradecanoyllipoteichoic acid (n=24), linked, N-acetyl-D-glucosamine + 24 UDP in the cytosol. isotetradecanoyl-lipoteichoic acid synthesis (n=24), linked, N-acetylglucosamine substituted (EC 2.7.8.-), encoded by BC41_RS01690.
- Isopentadecanoyllipoteichoic acid (n=24), linked, unsubstituted + 24 UDP-N-acetyl-alpha-D-glucosamine(2-) ⇌ 24 H+ + Isopentadecanoyllipoteichoic acid (n=24), linked, N-acetyl-D-glucosamine + 24 UDP in the cytosol. isopentadecanoyl-lipoteichoic acid synthesis (n=24), linked, N-acetylglucosamine substituted (EC 2.7.8.-), encoded by BC41_RS01690.
- Isohexadecanoyllipoteichoic acid (n=24), linked, unsubstituted + 24 UDP-N-acetyl-alpha-D-glucosamine(2-) ⇌ 24 H+ + Isohexadecanoyllipoteichoic acid (n=24), linked, N-acetyl-D-glucosamine + 24 UDP in the cytosol. isohexadecanoyl-lipoteichoic acid synthesis (n=24), linked, N-acetylglucosamine substituted (EC 2.7.8.-), encoded by BC41_RS01690.
- Isoheptadecanoyllipoteichoic acid (n=24), linked, unsubstituted + 24 UDP-N-acetyl-alpha-D-glucosamine(2-) ⇌ 24 H+ + Isoheptadecanoyllipoteichoic acid (n=24), linked, N-acetyl-D-glucosamine + 24 UDP in the cytosol. isoheptadecanoyl-lipoteichoic acid synthesis (n=24), linked, N-acetylglucosamine substituted (EC 2.7.8.-), encoded by BC41_RS01690.
- H+ + NADPH + UDP-N-acetyl-3-O-(1-carboxyvinyl)-D-glucosamine → NADP+ + UDP-N-acetylmuramate in the cytosol. UDP-N-acetylenolpyruvoylglucosamine reductase (EC 1.1.1.158), encoded by BC41_RS00620 or WP_001016654.1.
- L-alanine + ATP + UDP-N-acetylmuramate → ADP + H+ + phosphate + UDP-N-acetylmuramoyl-L-alanine in the cytosol. UDP-N-acetylmuramoyl-L-alanine synthetase (EC 6.3.2.8), encoded by BC41_RS21125 or (WP_000919226.1 or WP_000030920.1).
- ATP + D-Glutamate + UDP-N-acetylmuramoyl-L-alanine → ADP + H+ + phosphate + UDP-N-acetylmuramoyl-L-alanyl-D-glutamate in the cytosol. UDP-N-acetylmuramoyl-L-alanyl-D-glutamate synthetase (EC 6.3.2.9), encoded by BC41_RS21140.
- ATP + L-lysine + UDP-N-acetylmuramoyl-L-alanyl-D-glutamate ⇌ ADP + H+ + phosphate + UDP-N-acetylmuramoyl-L-alanyl-alpha-D-glutamyl-L-lysine in the cytosol. UDP-N-acetylmuramoyl-L-alanyl-D-glutamate:L-lysine ligase, encoded by BC41_RS06895 or WP_000192755.1.
- meso-2,6-Diaminoheptanedioate + ATP + UDP-N-acetylmuramoyl-L-alanyl-D-glutamate → ADP + H+ + phosphate + UDP-N-acetylmuramoyl-L-alanyl-D-gamma-glutamyl-meso-2,6-diaminopimelate in the cytosol. UDP-N-acetylmuramoyl-L-alanyl-D-glutamyl-meso-2,6-diaminopimelate synthetase (EC 6.3.2.13), encoded by BC41_RS21155.
- D-Alanyl-D-alanine + ATP + UDP-N-acetylmuramoyl-L-alanyl-D-gamma-glutamyl-meso-2,6-diaminopimelate → ADP + H+ + phosphate + UDP-N-acetylmuramoyl-L-alanyl-D-glutamyl-meso-2,6-diaminopimeloyl-D-alanyl-D-alanine in the cytosol. UDP-N-acetylmuramoyl-L-alanyl-D-glutamyl-meso-2,6-diaminopimeloyl-D-alanyl-D-alanine synthetase (EC 6.3.2.15), no gene assigned.
- Undecaprenyl phosphate + UDP-N-acetylmuramoyl-L-alanyl-D-glutamyl-meso-2,6-diaminopimeloyl-D-alanyl-D-alanine → Undecaprenyl-diphospho-N-acetylmuramoyl-L-alanyl-D-glutamyl-meso-2,6-diaminopimeloyl-D-alanyl-D-alanine + UMP in the cytosol. phospho-N-acetylmuramoyl-pentapeptide-transferase (meso-2,6-diaminopimelate) (EC 2.7.8.13), encoded by WP_000964131.1 or BC41_RS21145.
- UDP-N-acetyl-alpha-D-glucosamine(2-) + Undecaprenyl-diphospho-N-acetylmuramoyl-L-alanyl-D-glutamyl-meso-2,6-diaminopimeloyl-D-alanyl-D-alanine → H+ + Undecaprenyl-diphospho-N-acetylmuramoyl-(N-acetylglucosamine)-L-ala-D-glu-meso-2,6-diaminopimeloyl-D-ala-D-ala + UDP in the cytosol. UDP-N-acetylglucosamine-N-acetylmuramyl-(pentapeptide)pyrophosphoryl-undecaprenol N-acetylglucosamine transferase (EC 2.4.1.227), encoded by WP_000016553.1 or BC41_RS21130.
- ATP + Ammonium + Undecaprenyl-diphospho-N-acetylmuramoyl-(N-acetylglucosamine)-L-ala-D-glu-meso-2,6-diaminopimeloyl-D-ala-D-ala → ADP + H+ + phosphate + Undecaprenyl-diphospho-N-acetylmuramoyl-(N-acetylglucosamine)-L-alanyl-D-glutaminyl-meso-2,6-diaminopimeloyl-D-alanyl-D-alanine in the cytosol. glutamine synthetase (uaagmda) (EC 6.3.1.2), encoded by BC41_RS01185.
- Peptidoglycan polymer (n-1 subunits) + H+ + Undecaprenyl-diphospho-N-acetylmuramoyl-(N-acetylglucosamine)-L-ala-D-glu-meso-2,6-diaminopimeloyl-D-ala-D-ala → Peptidoglycan polymer (n subunits) + CO2 + Undecaprenyl diphosphate in the cytosol. Peptidoglycan subunit synthesis, encoded by BC41_RS04185 or BC41_RS20860.
- H2O + Undecaprenyl diphosphate → H+ + phosphate + Undecaprenyl phosphate in the cytosol. undecaprenyl-diphosphatase (EC 3.6.1.27), encoded by WP_001296428.1 or WP_000892317.1 or BC41_RS05945.
- UDP-N-acetyl-alpha-D-glucosamine(2-) + Undecaprenyl phosphate → UMP + Undecaprenyl diphospho N-acetyl-glucosamine in the cytosol. UDP-N-acetylglucosamine:undecaprenylphosphate N-acetylglucosamine -1-phosphate transferase (EC 2.7.8.33), encoded by BC41_RS01690.
- UDP-N-acetylmuramoyl-L-alanyl-gamma-D-glutamyl-L-lysyl-D-alanyl-D-alanine + Undecaprenyl phosphate → Undecaprenyl-diphospho-N-acetylmuramoyl-L-alanyl-gamma-D-glutamyl-L-lysyl-D-alanyl-D-alanine + UMP in the cytosol. phospho-N-acetylmuramoyl-pentapeptide-transferase (gamma-glutamate) (EC 2.7.8.13), encoded by BC41_RS21145 or WP_000964131.1.
- Undecaprenyl-diphospho-N-acetylmuramoyl-L-alanyl-gamma-D-glutamyl-L-lysyl-D-alanyl-D-alanine + UDP-N-acetyl-alpha-D-glucosamine(2-) → H+ + Undecaprenyl-diphospho-N-acetylmuramoyl-(N-acetylglucosamine)-L-alanyl-gamma-D-glutamyl-L-lysyl-D-alanyl-D-alanine + UDP in the cytosol. UDP-N-acetylglucosamine-N-acetylmuramyl-(pentapeptide)pyrophosphoryl-undecaprenol N-acetylglucosamine transferase (EC 2.4.1.227), encoded by BC41_RS21130 or WP_000016553.1.
- ATP + Ammonium + Undecaprenyl-diphospho-N-acetylmuramoyl-(N-acetylglucosamine)-L-alanyl-gamma-D-glutamyl-L-lysyl-D-alanyl-D-alanine → ADP + H+ + phosphate + Undecaprenyl-diphospho-N-acetylmuramoyl-(N-acetylglucosamine)-L-alanyl-D-isoglutaminyl-L-lysyl-D-alanyl-D-alanine in the cytosol. glutamine synthetase (uaaGgla) (EC 6.3.1.2), encoded by BC41_RS01185.
- Farnesyl diphosphate + 8 Isopentenyl diphosphate → 8 Diphosphate + Undecaprenyl diphosphate in the cytosol. Undecaprenyl diphosphate synthase (EC 2.5.1.31), encoded by BC41_RS20720.
- 2-Octaprenyl-6-methoxy-1,4-benzoquinone + S-Adenosyl-L-methionine → 2-Octaprenyl-3-methyl-6-methoxy-1,4-benzoquinone + S-Adenosyl-L-homocysteine + H+ in the cytosol. URFGTT (EC 2.1.1.-), encoded by 868136.3.4720_13.peg.

Genes: BC41_RS01690, BC41_RS06895, WP_000192755.1, BC41_RS21145, WP_000964131.1, BC41_RS08935, WP_000769961.1, WP_000372324.1, BC41_RS08940, BC41_RS15265, WP_000423742.1, BC41_RS04540, 868136.3.4606_5_4.peg, BC41_RS01185, WP_001272796.1, BC41_RS00235, BC41_RS16000, BC41_RS05935, BC41_RS04185, BC41_RS20860, 868136.3.4145_3.peg, BC41_RS01660, BC41_RS01655, BC41_RS21155, BC41_RS21130, WP_000016553.1, BC41_RS21140, BC41_RS21125, WP_000919226.1, WP_000030920.1, BC41_RS00620, WP_001016654.1, WP_001296428.1, WP_000892317.1, BC41_RS05945, BC41_RS20720, 868136.3.4720_13.peg